Nucleotide metabolism - Aetokthonos hydrillicola Thurmond2011 Thurmond2011
KEGG pathway ahyd01232
Organism: Aetokthonos hydrillicola Thurmond2011 Thurmond2011 (Prokaryotes > Bacteria > Cyanobacteriota > Nostocales)
The steps and any description are KEGG's general ones. This genome's genes are matched to them by orthology.
Only part of this genome's gene assignments is listed here.
Class: Pathway map

## Reactions
- dTMP => dTDP. ATP + dTMP <=> ADP + dTDP (R02094, EC 2.7.4.9). Catalysed by dTMP kinase: tmk (G7B40_015030).
- Xanthosine 5'-phosphate => GMP. ATP + Xanthosine 5'-phosphate + Ammonia <=> AMP + Diphosphate + GMP (R01230, EC 6.3.5.2). Catalysed by GMP synthase (glutamine-hydrolysing): guaA (G7B40_026375).
- Xanthosine 5'-phosphate => GMP. ATP + Xanthosine 5'-phosphate + L-Glutamine + H2O <=> AMP + Diphosphate + GMP + L-Glutamate (R01231, EC 6.3.5.2). Catalysed by GMP synthase (glutamine-hydrolysing): guaA.
- dUMP => dUDP. ATP + dUMP <=> ADP + dUDP (R02098, EC 2.7.4.9). Catalysed by dTMP kinase: tmk.
